AGORA2 Vallitalea sp S15: Terpenoid backbone biosynthesis
Organism: Vallitalea sp S15
11 reactions and 8 genes.

- Glyceraldehyde 3-phosphate + H+ + Pyruvate → CO2 + 1-deoxy-D-xylulose 5-phosphate in the cytosol. 1-deoxy-D-xylulose 5-phosphate synthase (EC 4.1.3.37), encoded by C1Y58_RS20010.
- 1-deoxy-D-xylulose 5-phosphate + H+ + NADPH ⇌ 2-C-methyl-D-erythritol 4-phosphate + NADP+ in the cytosol. 1-deoxy-D-xylulose reductoisomerase, reversible (EC 1.1.1.267), encoded by C1Y58_RS19470.
- 2-C-methyl-D-erythritol 4-phosphate + CTP + H+ → 4-(cytidine 5-diphospho)-2-C-methyl-D-erythritol + Diphosphate in the cytosol. 2-C-methyl-D-erythritol 4-phosphate cytidylyltransferase (EC 2.7.7.60), encoded by C1Y58_RS24935.
- 4-(cytidine 5-diphospho)-2-C-methyl-D-erythritol + ATP → 2-phospho-4-(cytidine 5-diphospho)-2-C-methyl-D-erythritol + ADP + H+ in the cytosol. 4-(cytidine 5-diphospho)-2-C-methyl-D-erythritol kinase (EC 2.7.1.148), encoded by C1Y58_RS18055.
- 2-phospho-4-(cytidine 5-diphospho)-2-C-methyl-D-erythritol → 2-C-methyl-D-erythritol 2,4-cyclodiphosphate + CMP in the cytosol. 2-C-methyl-D-erythritol 2,4-cyclodiphosphate synthase (EC 4.6.1.12), encoded by C1Y58_RS08430.
- 2-C-methyl-D-erythritol 2,4-cyclodiphosphate + NADH → 1-hydroxy-2-methyl-2-(E)-butenyl 4-diphosphate + H2O + NAD+ in the cytosol. 2C-methyl-D-erythritol 2,4 cyclodiphosphate dehydratase (EC 1.17.7.1), encoded by C1Y58_RS19460.
- 1-hydroxy-2-methyl-2-(E)-butenyl 4-diphosphate + H+ + NADPH ⇌ Dimethylallyl diphosphate + H2O + NADP+ in the cytosol. 4-hydroxy-3-methylbut-2-enyl diphosphate reductase (NADP), reversible (EC 1.17.1.2), no gene assigned.
- 2-trans,6-trans,10-trans-geranylgeranyl diphosphate(3-) + Isopentenyl diphosphate → all-trans-Pentaprenyl diphosphate + Diphosphate in the cytosol. geranylgeranyltranstransferase (EC 2.5.1.81), encoded by C1Y58_RS14005 or C1Y58_RS22615.
- Isopentenyl diphosphate + all-trans-Pentaprenyl diphosphate → all-trans-Hexaprenyl diphosphate + Diphosphate in the cytosol. trans-pentaprenyltranstransferase (EC 2.5.1.90), encoded by C1Y58_RS14005 or C1Y58_RS22615.
- all-trans-Hexaprenyl diphosphate + Isopentenyl diphosphate → all-trans-Heptaprenyl diphosphate + Diphosphate in the cytosol. trans-hexaprenyltranstransferase (EC 2.5.1.30), encoded by C1Y58_RS22615 and C1Y58_RS14005.
- all-trans-Heptaprenyl diphosphate + Isopentenyl diphosphate → all-trans-Octaprenyl diphosphate + Diphosphate in the cytosol. all-trans-Heptaprenyltransferase (EC 2.5.1.90), no gene assigned.

Genes: C1Y58_RS18055, C1Y58_RS19470, C1Y58_RS20010, C1Y58_RS14005, C1Y58_RS22615, C1Y58_RS19460, C1Y58_RS08430, C1Y58_RS24935